glycolysis V (Pyrococcus) in an organism or community that the file does not name
Subsystem of filtered-Reactions.tbl (DriesClose/Validation-PaRMMoSaHN), a genome-scale metabolic model of an organism or community that the file does not name. It holds 20 reactions and 8 genes.

- 2-Phospho-D-glycerate <-> H2O + Phosphoenolpyruvate in the cytosol. 2-phospho-D-glycerate hydro-lyase (phosphoenolpyruvate-forming) (EC 4.2.1.11), encoded by OCPOBL_03835.
- H+ + ADP + Phosphoenolpyruvate -> Pyruvate + ATP in the cytosol. ATP:pyruvate 2-O-phosphotransferase (EC 2.7.1.40), encoded by OCPOBL_28815.
- H+ + Phosphoenolpyruvate + GDP -> Pyruvate + GTP in the cytosol. GTP:pyruvate 2-O-phosphotransferase (EC 2.7.1.40), encoded by OCPOBL_28815.
- H+ + Phosphoenolpyruvate + CDP -> Pyruvate + CTP in the cytosol. CTP:pyruvate 2-O-phosphotransferase (EC 2.7.1.40), encoded by OCPOBL_28815.
- H+ + UDP + Phosphoenolpyruvate -> Pyruvate + UTP in the cytosol. UTP:pyruvate 2-O-phosphotransferase (EC 2.7.1.40), encoded by OCPOBL_28815.
- H+ + Phosphoenolpyruvate + IDP -> Pyruvate + ITP in the cytosol. ITP:pyruvate 2-O-phosphotransferase (EC 2.7.1.40), encoded by OCPOBL_28815.
- H+ + Phosphoenolpyruvate + dADP -> Pyruvate + dATP in the cytosol. dATP:pyruvate 2-O-phosphotransferase (EC 2.7.1.40), encoded by OCPOBL_28815.
- H+ + Phosphoenolpyruvate + dGDP -> Pyruvate + dGTP in the cytosol. dGTP:pyruvate 2-O-phosphotransferase (EC 2.7.1.40), encoded by OCPOBL_28815.
- H+ + Phosphoenolpyruvate + NDP -> Pyruvate + NTP in the cytosol. NTP:pyruvate O2-phosphotransferase (EC 2.7.1.40), encoded by OCPOBL_28815.
- D-glucose-6-phosphate <-> D-fructose-6-phosphate in the cytosol. D-glucose-6-phosphate aldose-ketose-isomerase (EC 5.3.1.9), encoded by OCPOBL_16605 or OCPOBL_20340.
- beta-D-Glucose 6-phosphate <-> D-fructose-6-phosphate in the cytosol. beta-D-Glucose 6-phosphate ketol-isomerase (EC 5.3.1.9), encoded by OCPOBL_16605 or OCPOBL_20340.
- D-fructose-1,6-bisphosphate <-> Glycerone-phosphate + Glyceraldehyde3-phosphate in the cytosol. D-fructose-1,6-bisphosphate D-glyceraldehyde-3-phosphate-lyase (glycerone-phosphate-forming) (EC 4.1.2.13, 4.1.2.7), encoded by OCPOBL_10280 or OCPOBL_11125.
- Glyceraldehyde3-phosphate <-> Glycerone-phosphate in the cytosol. D-glyceraldehyde-3-phosphate aldose-ketose-isomerase (EC 5.3.1.1), encoded by OCPOBL_03765.
- Sedoheptulose 1,7-bisphosphate <-> Glycerone-phosphate + D-Erythrose4-phosphate in the cytosol. Sedoheptulose 1,7-bisphosphate D-glyceraldehyde-3-phosphate-lyase (EC 4.1.2.13, 4.1.2.7), encoded by OCPOBL_10280 or OCPOBL_11125.
- D-fructose-1-phosphate <-> Glycerone-phosphate + D-Glyceraldehyde in the cytosol. D-Fructose 1-phosphate D-glyceraldehyde-3-phosphate-lyase (EC 4.1.2.13, 4.1.2.7), encoded by OCPOBL_10280 or OCPOBL_11125.
- 1,6-di-O-phosphonato-beta-D-fructofuranose <-> Glycerone-phosphate + Glyceraldehyde3-phosphate in the cytosol. beta-D-fructose-1,6-bisphosphate D-glyceraldehyde-3-phosphate-lyase (glycerone-phosphate-forming) (EC 4.1.2.13, 4.1.2.7), encoded by OCPOBL_10280 or OCPOBL_11125.
- 2-Phospho-D-glycerate <-> 3-Phosphoglycerate in the cytosol. 2-Phospho-D-glycerate 2,3-phosphomutase (EC 5.4.2.12), encoded by OCPOBL_03795.
- D-glucose-6-phosphate <-> beta-D-Glucose 6-phosphate in the cytosol. alpha-D-Glucose 6-phosphate ketol-isomerase (EC 5.3.1.9), encoded by OCPOBL_16605 or OCPOBL_20340.
- 3-Phospho-D-erythronate <-> H2O + Phosphoenol-4-deoxy-3-tetrulosonate in the cytosol. 3-Phospho-D-erythronate hydro-lyase (EC 4.2.1.11), encoded by OCPOBL_03835.
- 6-O-phosphonato-alpha-D-glucopyranose <-> 6-O-phosphonato-beta-D-fructofuranose in the cytosol. alpha-D-Glucose 6-phosphate ketol-isomerase (EC 5.3.1.9), encoded by OCPOBL_16605 or OCPOBL_20340.